Arginine and proline metabolism in Gardnerella vaginalis
Subsystem of 2702.177 (emmamglass/bacterialvaginosis_interactions), a genome-scale metabolic model of Gardnerella vaginalis. It holds 13 reactions and 10 genes.
The model file names no subsystems; reactions are grouped by the subsystem or pathway that their identifiers have in BiGG, VMH, KEGG or MetaCyc, so a group may be only a fragment of its pathway.
Gene identifiers with a prefix, such as lagg:B0E33_10030, appear to be sequence matches in KEGG and can belong to other species.

reaction | equation | compartment | EC | gene rule | PMID
4-Guanidinobutanamide amidohydrolase | 4-Guanidinobutanamide + H2O => 4-Guanidinobutanoate + NH3 | cytosol | 3.5.1.4 | lagg:B0E33_10030 | -
HPROa | trans-4-Hydroxy-L-proline + NAD <=> 3-Hydroxy-L-1-pyrroline-5-carboxylate + NADH + 2 H+ | cytosol | 1.5.1.2 | gva:HMPREF0424_0647 | -
L-hydroxyproline dehydrogenase (NADP) | NADP + trans-4-Hydroxy-L-proline <=> NADPH + 2 H+ + 3-Hydroxy-L-1-pyrroline-5-carboxylate | cytosol | 1.5.1.2 | gva:HMPREF0424_0647 | -
rxn05124 | O2 + gamma-L-Glutamylputrescine + H2O => gamma-glutamyl-gamma-butyraldehyde + H2O2 + NH3 | cytosol | 1.4.3.-, 1.4.3.M3 | bac:BamMC406_5161 | -
Acetyl-Coa:Putrescine N-Acetyltransferase | Putrescine + Acetyl-CoA => N-Acetylputrescine + CoA + H+ | cytosol | 2.3.1.57 | vow:A9237_23535 | -
L-erythro-4-Hydroxyglutamate:2-oxoglutarate aminotransferase | (2S,4R)-2-amino-4-hydroxypentanedioate + 2-Oxoglutarate <=> (2R)-2-hydroxy-4-oxopentanedioate + L-Glutamate | cytosol | 2.6.1.1, 2.6.1.23 | gva:HMPREF0424_1220 | -
Amino-Acid N-Acetyltransferase | Acetyl-CoA + L-Glutamate => N-Acetyl-L-glutamate + CoA + H+ | cytosol | 2.3.1.1 | lacy:A4V08_33620 | -
ATP-L-glutamate 5-phosphotransferase | ATP + L-Glutamate <=> ADP + L-Glutamyl 5-phosphate | cytosol | 2.7.2.11 | gva:HMPREF0424_1221 | -
Glutamate-5-Semialdehyde Dehydrogenase, Glyoxysome | L-Glutamyl 5-phosphate + NADPH + H+ => L-Glutamate5-semialdehyde + NADP + Phosphate | cytosol | 1.2.1.41 | gva:HMPREF0424_1018 | -
L-Ornithine Ammonia-Lyase (Cyclizing; L-Proline-Forming) | Ornithine => L-Proline + NH3 | cytosol | 4.3.1.12 | car:cauri_1343 | -
1-pyrroline-5-carboxylate reductase | L-Proline + NADP <=> 1-Pyrroline-5-carboxylate + NADPH + 2 H+ | cytosol | 1.5.1.2 | gva:HMPREF0424_0647 | -
1-pyrroline-5-carboxylate reductase | NAD + L-Proline <=> NADH + 2 H+ + 1-Pyrroline-5-carboxylate | cytosol | 1.5.1.2 | gva:HMPREF0424_0647 | -
Proline Racemase | L-Proline => D-Proline | cytosol | 5.1.1.4 | hdi:HDIA_0807 | -